Cardiolipin Biosynthesis CL(13:0/i-14:0/21:0/25:0) (SMP0197515)

Organism: Homo sapiens
Category: Metabolite Pathway / Metabolic

Summary:
Cardiolipin (CL) is an important component of the inner mitochondrial membrane where it constitutes about 20% of the total lipid composition. It is essential for the optimal function of numerous enzymes that are involved in mitochondrial energy metabolism (Wikipedia). Cardiolipin biosynthesis occurs mainly in the mitochondria, but there also exists an alternative synthesis route for CDP-diacylglycerol that takes place in the endoplasmic reticulum. This second route may supplement this pathway. All membrane-localized enzymes are coloured dark green in the image. First, dihydroxyacetone phosphate (or glycerone phosphate) from glycolysis is used by the cytosolic enzyme glycerol-3-phosphate dehydrogenase [NAD(+)] to synthesize sn-glycerol 3-phosphate. Second, the mitochondrial outer membrane enzyme glycerol-3-phosphate acyltransferase esterifies an acyl-group to the sn-1 position of sn-glycerol 3-phosphate to form 1-acyl-sn-glycerol 3-phosphate (lysophosphatidic acid or LPA). Third, the enzyme 1-acyl-sn-glycerol-3-phosphate acyltransferase converts LPA into phosphatidic acid (PA or 1,2-diacyl-sn-glycerol 3-phosphate) by esterifying an acyl-group to the sn-2 position of the glycerol backbone. PA is then transferred to the inner mitochondrial membrane to continue cardiolipin synthesis. Fourth, magnesium-dependent phosphatidate cytidylyltransferase catalyzes the conversion of PA into CDP-diacylglycerol. Fifth, CDP-diacylglycerol--glycerol-3-phosphate 3-phosphatidyltransferase synthesizes phosphatidylglycerophosphate (PGP). Sixth, phosphatidylglycerophosphatase and protein-tyrosine phosphatase dephosphorylates PGP to form phosphatidylglycerol (PG). Last, cardiolipin synthase catalyzes the synthesis of cardiolipin by transferring a phosphatidyl group from a second CDP-diacylglycerol to PG. It requires a divalent metal cation cofactor.

References:
PMID 16678169, PMID 21173190, PMID 22409430, PMID 18238778, PMID 16460752, PMID 24549054, PMID 7772607, PMID 14702039, PMID 17974005